Generated by homology with MetaCyc database (JunGeng/Microbiota-D3): heterolactic fermentation
Organism: Fusobacterium periodonticum
10 reactions and 11 genes.

reaction | equation | compartment | EC | gene rule | PMID
2,3-bisphosphoglycerate-dependent phosphoglycerate mutase | 2-phospho-D-glycerate <=> 3-phospho-D-glycerate | system | 5.4.2.11 | WP_005967824.1 | -
phosphoglycerate kinase;3-phosphoglycerate kinase | ATP + 3-phospho-D-glycerate <=> ADP + 3-phospho-D-glyceroyl-phosphate | system | 2.7.2.3 | WP_008794624.1 or WP_008794806.1 | -
glyceraldehyde-3-phosphate dehydrogenase;NAD-dependent glyceraldehyde-3-phosphate dehydrogenase;NAD+-dependent glyceraldehyde-3-phosphate dehydrogenase;glyceraldehyde 3-phosphate dehydrogenase | D-glyceraldehyde 3-phosphate + NAD+ + phosphate <=> 3-phospho-D-glyceroyl-phosphate + NADH + H+ | system | 1.2.1.12 | WP_005967316.1 | -
glucokinase;alpha-D-glucopyranose 6-kinase;ATP:D-glucose 6-phosphotransferase;hexokinase | ATP + D-Glucose => ADP + D-glucose-6-phosphate + H+ | system | 2.7.1.1, 2.7.1.2 | WP_008793744.1 | -
phosphohexose isomerase;phosphoglucose isomerase;glucose-6-phosphate isomerase;Glucose-6-phosphate isomerase;glucose 6-phosphate isomerase | D-glucose-6-phosphate <=> beta-D-fructofuranose 6-phosphate | system | 5.3.1.9 | WP_008793896.1 | -
enolase;phosphoglycerate enolase;phosphopyruvate hydratase | 2-phospho-D-glycerate <=> phosphoenolpyruvate + H2O | system | 4.2.1.11 | WP_005966332.1 | -
pyruvate kinase | ADP + phosphoenolpyruvate + H+ => ATP + pyruvate | system | 2.7.1.40 | WP_081928111.1 | -
D-lactate dehydrogenase | NADH + H+ + pyruvate => (R)-lactate + NAD+ | system | 1.1.1.28 | WP_008794054.1 | -
ribulose-phosphate 3-epimerase;ribulose phosphate 3-epimerase;pentose-5-phosphate 3-epimerase | D-ribulose 5-phosphate <=> D-xylulose 5-phosphate | system | 5.1.3.1 | WP_008794311.1 | -
phosphate acetyltransferase;phosphotransacetylase | acetyl-CoA + phosphate <=> acetyl phosphate + CoA | system | 2.3.1.8 | WP_008793305.1 | -